Fatty Acid Degradation in Clostridioides difficile BJ08
Subsystem of 1224745.3 (emmamglass/PATHGENN), a genome-scale metabolic model of Clostridioides difficile BJ08. It holds 8 reactions and 16 genes.
The model file names no subsystems; reactions are grouped by the subsystem or pathway that their identifiers have in BiGG, VMH, KEGG or MetaCyc, so a group may be only a fragment of its pathway.
Identifiers like ctc:CTC_01387 are KEGG genes, often of other species, which seem to stand in for this genome's matching genes.

1. Butanoyl-CoA:oxygen 2-oxidoreductase (rxn31412_c), EC 1.3.3.6, 1.3.8.1, 1.3.99.-
   FAD + Butyryl-CoA <-> FADH2 + Crotonyl-CoA  (cytosol)
   Genes: ctc:CTC_01387 or nth:Nther_1881 or psyt:DSAG12_01122 or cdf:CD630_10540 or acac:EYQ97_00785 or fnu:FN1424

2. Probable Enoyl-Coa Hydratase/Isomerase (rxn34630_c), EC 4.2.1.-, 4.2.1.17, 4.2.1.55
   H2O + Crotonyl-CoA <-> (S)-3-Hydroxybutyryl-CoA  (cytosol)
   Genes: cdc:CD196_0934 or pdc:CDIF630_00919

3. Acetyl-Coa C-Acyltransferase, Putative / 3-Ketoacyl-Coa Thiolase, Putative (rxn31210_c), EC 2.3.1.9
   2 Acetyl-CoA <-> CoA + Acetoacetyl-CoA  (cytosol)
   Genes: cdc:CD196_2517 or cdf:CD630_10590 or cdf:CD630_29700

4. Lauroyl-CoA:(acceptor) 2,3-oxidoreductase (rxn31441_c), EC 1.3.3.6, 1.3.99.-, 1.3.99.13
   (2E)-Dodecenoyl-CoA + FADH2 -> Lauroyl-CoA + FAD  (cytosol)
   Genes: psyt:DSAG12_01122

5. Octanoyl-CoA:oxygen 2-oxidoreductase (rxn31439_c), EC 1.3.3.6, 1.3.99.-, 1.3.99.13
   (2E)-Octenoyl-CoA + FADH2 -> Octanoyl-CoA + FAD  (cytosol)
   Genes: psyt:DSAG12_01122

6. Decanoyl-CoA:(acceptor) 2,3-oxidoreductase (rxn31451_c), EC 1.3.3.6, 1.3.99.-, 1.3.99.13
   (2E)-Decenoyl-CoA + FADH2 -> Decanoyl-CoA + FAD  (cytosol)
   Genes: psyt:DSAG12_01122

7. primary_alcohol:NAD+ oxidoreductase (rxn05871_c), EC 1.1.1.1, 1.1.1.71
   1-Alcohol + NAD <-> NADH + H+ + RCHO  (cytosol)
   Genes: pdc:CDIF630_03291 or cdf:CD630_03340 or toc:Toce_0214 or pdc:CDIF630_03250

8. Aldehyde:NAD+ oxidoreductase (rxn15053_c), EC 1.2.1.3, 1.2.1.5
   RCHO + H2O + NAD <-> Fatty acid + NADH + 2 H+  (cytosol)
   Genes: cdc:CD196_2070